MetaCyc:NAD(P)/NADPH interconversion in Arabidopsis thaliana
Subsystem of Model Exported from COBRA Toolbox (emilpaulitz/PCM), a genome-scale metabolic model of Arabidopsis thaliana. It holds 4 reactions and 9 genes.

1. NAD kinase (NADK_h), EC 2.7.1.23
   Adenosine 5-triphosphate + NAD+ → NADP+ + Adenosine 5-diphosphate + H+, proton  (chloroplast)
   Genes: LOC116257374

2. NADPH:NAD+ oxidoreductase (R00112), EC 1.6.1.1, 1.6.1.2, 1.6.1.3
   NAD+ + NADPH ⇌ NADH + NADP+  (chloroplast)

3. NADP+ 2'-phosphohydrolase (R00118), EC 3.1.3.108
   H2O, water + NADP+ → NAD+ + Orthophosphate  (chloroplast)
   Genes: GRMZM5G839422_T01.CDS or GRMZM2G110063_T01.CDS or GRMZM2G110063_T02.CDS
   Note: Evidence and GPR from Uniprot or BRENDA

4. ATP:NADH 2'-phosphotransferase (R00105), EC 2.7.1.86
   Adenosine 5-triphosphate + NADH → NADPH + Adenosine 5-diphosphate + H+, proton  (chloroplast)
   Genes: Potri.001G256100 or Potri.009G051500 or Potri.T085300 or Potri.011G104400 or Potri.T085900
   Note: Evidence and GPR from Uniprot or BRENDA